Path2Models BMID000000140245: Reactions with no subsystem (part 4 of 9)
Organism: Mycobacterium rhodesiae (strain NBB3)
943 reactions and 1092 genes.

reaction | equation | compartment | EC | gene rule | PMID
MNXR62331_i | H(+) + NADH(2-) + bicarbonate + propanoyl-CoA <-> CoA + H2O + NAD(+) + (S)-methylmalonate semialdehyde | intracellular | 1.2.1.27 | MetaCyc_GI37_638_MONOMER or MetaCyc_GI37_4149_MONOMER | -
RXN-14056 | (R)-methylmalonate-semialdehyde <-> (S)-methylmalonate semialdehyde | intracellular | - | - | -
MNXR20704_i | H2O + octanal + NAD(+) <-> 2 H(+) + NADH(2-) + octanoate | intracellular | 1.2.1.3 | - | -
MNXR64148_i | H2O + fatty aldehyde + NAD(+) <-> 2 H(+) + NADH(2-) + a straight chain 2,3,4-saturated fatty acid | intracellular | 1.2.1.- | - | -
MNXR64149_i | diphosphate(3-) + AMP + a straight chain 2,3,4-saturated fatty acyl CoA <-> CoA + ATP + a straight chain 2,3,4-saturated fatty acid | intracellular | 6.2.1.- | MetaCyc_GI37_104_MONOMER or MetaCyc_GI37_145_MONOMER or MetaCyc_GI37_265_MONOMER or MetaCyc_GI37_268_MONOMER or MetaCyc_GI37_808_MONOMER or MetaCyc_GI37_940_MONOMER or MetaCyc_GI37_995_MONOMER or MetaCyc_GI37_1028_MONOMER or MetaCyc_GI37_1032_MONOMER or MetaCyc_GI37_1046_MONOMER or MetaCyc_GI37_1052_MONOMER or MetaCyc_GI37_1155_MONOMER or MetaCyc_GI37_1323_MONOMER or MetaCyc_GI37_1391_MONOMER or MetaCyc_GI37_1432_MONOMER or MetaCyc_GI37_1494_MONOMER or MetaCyc_GI37_1525_MONOMER or MetaCyc_GI37_1587_MONOMER or MetaCyc_GI37_1941_MONOMER or MetaCyc_GI37_2261_MONOMER or MetaCyc_GI37_2315_MONOMER or MetaCyc_GI37_2326_MONOMER or MetaCyc_GI37_2386_MONOMER or MetaCyc_GI37_2612_MONOMER or MetaCyc_GI37_2668_MONOMER or MetaCyc_GI37_2701_MONOMER or MetaCyc_GI37_2703_MONOMER or MetaCyc_GI37_2941_MONOMER or MetaCyc_GI37_3012_MONOMER or MetaCyc_GI37_3015_MONOMER or MetaCyc_GI37_3026_MONOMER or MetaCyc_GI37_3394_MONOMER or MetaCyc_GI37_3431_MONOMER or MetaCyc_GI37_3659_MONOMER or MetaCyc_GI37_3669_MONOMER or MetaCyc_GI37_3885_MONOMER or MetaCyc_GI37_3892_MONOMER or MetaCyc_GI37_3934_MONOMER or MetaCyc_GI37_4045_MONOMER or MetaCyc_GI37_4047_MONOMER or MetaCyc_GI37_4162_MONOMER or MetaCyc_GI37_4243_MONOMER or MetaCyc_GI37_4725_MONOMER or MetaCyc_GI37_4739_MONOMER or MetaCyc_GI37_4751_MONOMER or MetaCyc_GI37_4957_MONOMER or MetaCyc_GI37_4979_MONOMER or MetaCyc_GI37_5147_MONOMER or MetaCyc_GI37_5163_MONOMER or MetaCyc_GI37_5784_MONOMER or MetaCyc_GI37_5935_MONOMER or MetaCyc_GI37_6039_MONOMER or MetaCyc_GI37_6055_MONOMER or MetaCyc_GI37_6068_MONOMER or MetaCyc_GI37_6069_MONOMER or MetaCyc_GI37_6070_MONOMER or MetaCyc_GI37_6146_MONOMER or MetaCyc_GI37_6160_MONOMER or MetaCyc_GI37_6177_MONOMER or MetaCyc_GI37_6185_MONOMER or MetaCyc_GI37_6200_MONOMER or MetaCyc_GI37_6224_MONOMER | -
MNXR61443_i | H(+) + NADH(2-) + 2-methylacetoacetyl-CoA(4-) <-> 2-methyl-3-hydroxybutyryl-CoA + NAD(+) | intracellular | 1.1.1.178 | MetaCyc_GI37_3019_MONOMER | -
MNXR64201_i | H2O + 2-methylbut-2-enoyl-CoA <-> 2-methyl-3-hydroxybutyryl-CoA | intracellular | 4.2.1.17 | MetaCyc_GI37_87_MONOMER or MetaCyc_GI37_103_MONOMER or MetaCyc_GI37_128_MONOMER or MetaCyc_GI37_130_MONOMER or MetaCyc_GI37_132_MONOMER or MetaCyc_GI37_133_MONOMER or MetaCyc_GI37_135_MONOMER or MetaCyc_GI37_259_MONOMER or MetaCyc_GI37_371_MONOMER or MetaCyc_GI37_470_MONOMER or MetaCyc_GI37_736_MONOMER or MetaCyc_GI37_738_MONOMER or MetaCyc_GI37_790_MONOMER or MetaCyc_GI37_1187_MONOMER or MetaCyc_GI37_1510_MONOMER or MetaCyc_GI37_1524_MONOMER or MetaCyc_GI37_1727_MONOMER or MetaCyc_GI37_1973_MONOMER or MetaCyc_GI37_2275_MONOMER or MetaCyc_GI37_2314_MONOMER or MetaCyc_GI37_2346_MONOMER or MetaCyc_GI37_2440_MONOMER or MetaCyc_GI37_2474_MONOMER or MetaCyc_GI37_2676_MONOMER or MetaCyc_GI37_3018_MONOMER or MetaCyc_GI37_3323_MONOMER or MetaCyc_GI37_3359_MONOMER or MetaCyc_GI37_3426_MONOMER or MetaCyc_GI37_3499_MONOMER or MetaCyc_GI37_3500_MONOMER or MetaCyc_GI37_3587_MONOMER or MetaCyc_GI37_3596_MONOMER or MetaCyc_GI37_3895_MONOMER or MetaCyc_GI37_3899_MONOMER or MetaCyc_GI37_3927_MONOMER or MetaCyc_GI37_3943_MONOMER or MetaCyc_GI37_3958_MONOMER or MetaCyc_GI37_4008_MONOMER or MetaCyc_GI37_4044_MONOMER or MetaCyc_GI37_4092_MONOMER or MetaCyc_GI37_4165_MONOMER or MetaCyc_GI37_4218_MONOMER or MetaCyc_GI37_4468_MONOMER or MetaCyc_GI37_4705_MONOMER or MetaCyc_GI37_4729_MONOMER or MetaCyc_GI37_4738_MONOMER or MetaCyc_GI37_4872_MONOMER or MetaCyc_GI37_5168_MONOMER or MetaCyc_GI37_5286_MONOMER or MetaCyc_GI37_5661_MONOMER or MetaCyc_GI37_5801_MONOMER or MetaCyc_GI37_5960_MONOMER or MetaCyc_GI37_6057_MONOMER or MetaCyc_GI37_6059_MONOMER or MetaCyc_GI37_6062_MONOMER or MetaCyc_GI37_6065_MONOMER or MetaCyc_GI37_6066_MONOMER or MetaCyc_GI37_6067_MONOMER or MetaCyc_GI37_6164_MONOMER or MetaCyc_GI37_6170_MONOMER or MetaCyc_GI37_6179_MONOMER or MetaCyc_GI37_6181_MONOMER or MetaCyc_GI37_6183_MONOMER or MetaCyc_GI37_6184_MONOMER | -
MNXR32040_i: (S)-3-methyl-2-oxopentanoate:NAD+ 2-oxidoreductase (CoA-methylbutanoylating) | CoA + (S)-3-methyl-2-oxovalerate + NAD(+) <-> NADH(2-) + CO(2) + 2-methylbutanoyl-CoA | intracellular | 1.2.1.-, 1.2.1.25 | MetaCyc_GI37_1179_MONOMER | -
MNXR37192_i | 2-methylbutanoyl-CoA + an [apo BCAA dehydrogenase E2 protein] N6-dihydrolipoyl-L-lysine <-> [lipoamide acyltransferase] N6-S-[2-methylbutanoyl]dihydrolipoyl-L-lysine + CoA | intracellular | 2.3.1.168 | - | -
MNXR20554_i | (S)-3-methyl-2-oxovalerate + an [apo BCAA dehydrogenase E2 protein] N6-lipoyl-L-lysine <-> [lipoamide acyltransferase] N6-S-[2-methylbutanoyl]dihydrolipoyl-L-lysine + CO(2) | intracellular | 1.2.4.4 | - | -
MNXR20389_i | glycine + a [glycine-cleavage complex H protein] N6-lipoyl-L-lysine <-> a [glycine-cleavage complex H protein] N6-aminomethyldihydrolipoyl-L-lysine + CO(2) | intracellular | 1.4.4.2 | MetaCyc_GI37_4812_MONOMER | -
MNXR20390_i | a [glycine-cleavage complex H protein] N6-aminomethyldihydrolipoyl-L-lysine + (6S)-5,6,7,8-tetrahydrofolate <-> a [glycine-cleavage complex H protein] N6-dihydrolipoyl-L-lysine + NH4(+) + (6R)-5,10-methylenetetrahydrofolate | intracellular | 2.1.2.10 | MetaCyc_GI37_4490_MONOMER or MetaCyc_GI37_5686_MONOMER | -
MNXR23378_i | H(+) + NADH(2-) + a [glycine-cleavage complex H protein] N6-lipoyl-L-lysine <-> a [glycine-cleavage complex H protein] N6-dihydrolipoyl-L-lysine + NAD(+) | intracellular | 1.8.1.4 | MetaCyc_GI37_1179_MONOMER | -
MNXR3956_i: 3-methyl-2-oxobutanoate:NAD+ oxidoreductase (CoA-mehtylpropanoylating) | CoA + 3-methyl-2-oxobutanoate + NAD(+) <-> NADH(2-) + CO(2) + isobutyryl-CoA | intracellular | 1.2.1.25 | MetaCyc_GI37_137_MONOMER | -
MNXR731_i: R03758 | 2 H(+) + L-2-amino-3-oxobutanoate <-> ammonioacetone + CO(2) | intracellular | 1.1.1.103 | - | -
MNXR63795_i | H(+) + a decanoyl-[acp] + malonyl-CoA <-> CoA + CO(2) + a 3-oxo-dodecanoyl-[acp] | intracellular | 2.3.1.41 | MetaCyc_GI37_4327_MONOMER | -
MNXR37883_i | CO(2) + a 3-oxo-dodecanoyl-[acp] + holo-[acyl-carrier protein] <-> a decanoyl-[acp] + a malonyl-[acp] | intracellular | 2.3.1.41 | - | -
MNXR37882_i | CO(2) + a 3-oxo-decanoyl-[acp] + holo-[acyl-carrier protein] <-> an octanoyl-[acp] + a malonyl-[acp] | intracellular | 2.3.1.41 | - | -
MNXR63794_i | H(+) + an octanoyl-[acp] + malonyl-CoA <-> CoA + CO(2) + a 3-oxo-decanoyl-[acp] | intracellular | 2.3.1.41 | MetaCyc_GI37_4327_MONOMER | -
MNXR23871_i | H(+) + NADPH + a 3-oxo-decanoyl-[acp] <-> NADP(+) + an (R)-3-hydroxydecanoyl-[acp] | intracellular | 1.1.1.100 | MetaCyc_GI37_4061_MONOMER | -
MNXR20342_i | H2O + a trans-Δ2-decenoyl-[acp] <-> an (R)-3-hydroxydecanoyl-[acp] | intracellular | 4.2.1.59 | - | -
MNXR24265_i | 3 H(+) + methyl-1,4-benzoquinone + NADPH <-> methyl-1,4-benzoquinol + NADP(+) | intracellular | 1.6.5.- | MetaCyc_GI37_1968_MONOMER or MetaCyc_GI37_5919_MONOMER | -
MNXR60400_i: NADPH:quinone oxidoreductase | H(+) + a quinone + NADPH <-> a quinol + NADP(+) | intracellular | 1.6.5.10, 1.6.5.2 | MetaCyc_GI37_227_MONOMER or MetaCyc_GI37_1968_MONOMER or MetaCyc_GI37_5919_MONOMER | -
MNXR37177_i | a quinone + (S)-malate <-> a quinol + oxaloacetate | intracellular | 1.1.5.4 | MetaCyc_GI37_3706_MONOMER | -
MNXR62608_i | CO(2) + phosphoenolpyruvate + IDP <-> ITP(3-) + oxaloacetate | intracellular | 4.1.1.32 | MetaCyc_GI37_1527_MONOMER or MetaCyc_GI37_5323_MONOMER | -
MNXR6776_i | oxaloacetate + phosphate <-> bicarbonate + phosphoenolpyruvate | intracellular | 4.1.1.31 | MetaCyc_GI37_5323_MONOMER | -
MNXR61852_i | H(+) + ADP + phosphate + malonyl-CoA <-> acetyl-CoA(4-) + ATP + bicarbonate | intracellular | 6.4.1.2 | MetaCyc_GI37_436_MONOMER or MetaCyc_GI37_443_MONOMER or MetaCyc_GI37_1860_MONOMER or MetaCyc_GI37_1943_MONOMER or MetaCyc_GI37_2674_MONOMER or MetaCyc_GI37_3325_MONOMER or MetaCyc_GI37_3326_MONOMER or MetaCyc_GI37_4081_MONOMER or MetaCyc_GI37_4082_MONOMER or MetaCyc_GI37_4426_MONOMER or MetaCyc_GI37_5160_MONOMER or MetaCyc_GI37_5161_MONOMER or MetaCyc_GI37_6028_MONOMER | -
MNXR1067_i: R07641 | 2 H(+) + carbamoyl phosphate(2-) + 2 ADP + phosphate <-> NH4(+) + 2 ATP + bicarbonate | intracellular | 6.3.4.16, 6.3.5.5 | MetaCyc_GI37_5368_MONOMER or MetaCyc_GI37_5369_MONOMER | -
MNXR20175_i | H(+) + a carboxylated-biotinylated [BCCP dimer] + ADP + phosphate <-> ATP + bicarbonate + a biotinylated [BCCP dimer] | intracellular | 6.3.4.14 | MetaCyc_GI37_2392_MONOMER or MetaCyc_GI37_2393_MONOMER | -
MNXR62080_i | H(+) + ADP + phosphate + (S)-methylmalonyl-CoA <-> ATP + bicarbonate + propanoyl-CoA | intracellular | 6.4.1.3 | MetaCyc_GI37_443_MONOMER or MetaCyc_GI37_3325_MONOMER or MetaCyc_GI37_4082_MONOMER or MetaCyc_GI37_5161_MONOMER | -
MNXR62675_i | H(+) + NADH(2-) + propanoyl-CoA <-> CoA + NAD(+) + propanal | intracellular | 1.2.1.- | MetaCyc_GI37_2291_MONOMER | -
MNXR61473_i | H(+) + NADH(2-) + a [lipoyl-carrier protein] N6-lipoyl-L-lysine <-> a [lipoyl-carrier protein] N6-dihydrolipoyl-L-lysine + NAD(+) | intracellular | 1.8.1.4 | MetaCyc_GI37_1179_MONOMER | -
MNXR22918_i | H(+) + NADH(2-) + an [apo BCAA dehydrogenase E2 protein] N6-lipoyl-L-lysine <-> an [apo BCAA dehydrogenase E2 protein] N6-dihydrolipoyl-L-lysine + NAD(+) | intracellular | 1.8.1.4 | - | -
MNXR19382_i | isobutyryl-CoA + an [apo BCAA dehydrogenase E2 protein] N6-dihydrolipoyl-L-lysine <-> an [apo BCAA dehydrogenase E2 protein] N6-S-[2-methylpropanoyl]dihydrolipoyl-L-lysine + CoA | intracellular | 2.3.1.168 | - | -
MNXR61463_i | H(+) + 3-methyl-2-oxobutanoate + an [apo BCAA dehydrogenase E2 protein] N6-lipoyl-L-lysine <-> an [apo BCAA dehydrogenase E2 protein] N6-S-[2-methylpropanoyl]dihydrolipoyl-L-lysine + CO(2) | intracellular | 1.2.4.4 | - | -
MNXR62640_i | 2 H(+) + 2-Methyl-4-amino-5-hydroxymethylpyrimidine diphosphate + 2-(2-carboxy-4-methylthiazol-5-yl)ethyl phosphate <-> diphosphate(3-) + CO(2) + thiamine(1+) monophosphate(2-) | intracellular | 2.5.1.3 | MetaCyc_GI37_1261_MONOMER | -
MNXR63792_i | H(+) + a butyryl-[acp] + malonyl-CoA <-> CoA + CO(2) + a 3-oxo-hexanoyl-[acp] | intracellular | 2.3.1.41 | MetaCyc_GI37_4327_MONOMER | -
MNXR37880_i | CO(2) + a 3-oxo-hexanoyl-[acp] + holo-[acyl-carrier protein] <-> a butyryl-[acp] + a malonyl-[acp] | intracellular | 2.3.1.41 | - | -
MNXR37881_i | CO(2) + a 3-oxo-octanoyl-[acp] + holo-[acyl-carrier protein] <-> a malonyl-[acp] + a hexanoyl-[acp] | intracellular | 2.3.1.41 | - | -
MNXR37884_i | CO(2) + a 3-oxo-myristoyl-[acp] + holo-[acyl-carrier protein] <-> a dodecanoyl-[acp] + a malonyl-[acp] | intracellular | 2.3.1.41 | - | -
MNXR62017_i | H(+) + holo-[acyl-carrier protein] + malonyl-CoA <-> CoA + a malonyl-[acp] | intracellular | 2.3.1.39 | MetaCyc_GI37_4430_MONOMER | -
MNXR61508_i | CO(2) + a 3-oxoacyl-[acp] + holo-[acyl-carrier protein] <-> a malonyl-[acp] + acyl-[acyl-carrier protein] | intracellular | 2.3.1.41 | MetaCyc_GI37_4327_MONOMER | -
MNXR64038_i | a cis-docos-3-enoyl-[acp] + a malonyl-[acp] <-> a cis-delta5-3-oxo-C24:1-[acp] + CO(2) + holo-[acyl-carrier protein] | intracellular | 2.3.1.41 | - | -
MNXR64080_i | H(+) + a cis-delta5-3-oxo-C24:1-[acp] + NADPH <-> a cis-delta5-3-hydroxyC24:1-[acp] + NADP(+) | intracellular | 1.1.1.100 | - | -
MNXR24474_i | a cis-delta5-3-hydroxyC24:1-[acp] <-> a trans-delta2-cis-delta5-C24:2-[acp] + H2O | intracellular | - | - | -
MNXR64022_i | H(+) + NADH(2-) + a trans-delta2-cis-delta5-C24:2-[acp] <-> a cis-delta5-C24:1-[acp] + NAD(+) | intracellular | 1.3.1.- | - | -
MNXR64045_i | a cis-delta5-C24:1-[acp] + a malonyl-[acp] <-> a cis-delta7-3-oxo-C26:1-[acp] + CO(2) + holo-[acyl-carrier protein] | intracellular | 2.3.1.41 | - | -
MNXR64052_i | H(+) + a cis-delta7-3-oxo-C26:1-[acp] + NADPH <-> a cis-delta7-3-hydroxyC26:1-[acp] + NADP(+) | intracellular | 1.1.1.100 | MetaCyc_GI37_4061_MONOMER | -
MNXR24524_i | a cis-delta7-3-hydroxyC26:1-[acp] <-> a trans-delta2-cis-delta7-C26:2-[acp] + H2O | intracellular | - | - | -
MNXR64054_i | H(+) + NADH(2-) + a trans-delta2-cis-delta7-C26:2-[acp] <-> a cis-delta7-C26:1-[acp] + NAD(+) | intracellular | 1.3.1.- | - | -
MNXR64033_i | a cis-delta7-C26:1-[acp] + a malonyl-[acp] <-> a cis-delta9-3-oxo-C28:1-[acp] + CO(2) + holo-[acyl-carrier protein] | intracellular | 2.3.1.41 | - | -
MNXR64035_i | H(+) + a cis-delta9-3-oxo-C28:1-[acp] + NADPH <-> a cis-delta9-3-hydroxyC28:1-[acp] + NADP(+) | intracellular | 1.1.1.100 | MetaCyc_GI37_4061_MONOMER | -
MNXR24473_i | a cis-delta9-3-hydroxyC28:1-[acp] <-> a trans-delta2-cis-delta9-C28:2-[acp] + H2O | intracellular | - | - | -
MNXR64042_i | H(+) + NADH(2-) + a trans-delta2-cis-delta9-C28:2-[acp] <-> a cis-delta9-C28:1-[acp] + NAD(+) | intracellular | 1.3.1.- | - | -
MNXR64020_i | a cis-delta11-3-oxo-C30:1-[acp] + CO(2) + holo-[acyl-carrier protein] <-> a cis-delta9-C28:1-[acp] + a malonyl-[acp] | intracellular | 2.3.1.41 | - | -
MNXR64047_i | a cis-delta13-C32:1-[acp] + a malonyl-[acp] <-> a cis-delta15-3-oxo-C34:1-[acp] + CO(2) + holo-[acyl-carrier protein] | intracellular | 2.3.1.41 | - | -
MNXR64051_i | H(+) + a cis-delta15-3-oxo-C34:1-[acp] + NADPH <-> a cis-delta15-3-hydroxyC34:1-[acp] + NADP(+) | intracellular | 1.1.1.100 | MetaCyc_GI37_4061_MONOMER | -
MNXR24513_i | H2O + a trans-delta2-cis-delta15-C34:2-[acp] <-> a cis-delta15-3-hydroxyC34:1-[acp] | intracellular | - | - | -
MNXR5632_i | H(+) + oxalatosuccinate(3-) + NADPH <-> D-threo-isocitrate(3-) + NADP(+) | intracellular | 1.1.1.-, 1.1.1.42 | MetaCyc_GI37_5911_MONOMER | -
MNXR3069_i | D-threo-isocitrate(3-) + NADP(+) <-> CO(2) + 2-oxoglutarate + NADPH | intracellular | 1.1.1.42 | MetaCyc_GI37_5911_MONOMER | -
MNXR3068_i | D-threo-isocitrate(3-) + NAD(+) <-> NADH(2-) + CO(2) + 2-oxoglutarate | intracellular | 1.1.1.286, 1.1.1.41 | MetaCyc_GI37_5911_MONOMER | -
MNXR24376_i | H(+) + CO(2) + succinate(2-) + formaldehyde + cytosine <-> N3-methylcytosine + 2-oxoglutarate + dioxygen | intracellular | 1.14.11.33 | MetaCyc_GI37_3378_MONOMER | -
MNXR22082_i | H(+) + CO(2) + a nucleobase within DNA + succinate(2-) + formaldehyde <-> a methylated nucleobase within DNA + 2-oxoglutarate + dioxygen | intracellular | 1.14.11.33 | MetaCyc_GI37_3378_MONOMER | -
MNXR24377_i | CO(2) + adenine + succinate(2-) + acetaldehyde <-> 1-ethyladenine + 2-oxoglutarate + dioxygen | intracellular | 1.14.11.33 | MetaCyc_GI37_3378_MONOMER | -
MNXR24375_i | H(+) + CO(2) + adenine + succinate(2-) + formaldehyde <-> N1-methyladenine + 2-oxoglutarate + dioxygen | intracellular | 1.14.11.33 | MetaCyc_GI37_3378_MONOMER | -
MNXR22261_i | H(+) + 2-iminoacetate + hydrogen peroxide <-> glycine + dioxygen | intracellular | 1.4.3.19 | MetaCyc_GI37_1259_MONOMER | -
MNXR63891_i | 2-amino-3-hydroxybutanoic acid <-> glycine + acetaldehyde | intracellular | 4.1.2.5 | MetaCyc_GI37_2034_MONOMER or MetaCyc_GI37_3526_MONOMER | -
MNXR9077_i: acetyl-CoA:acetoin O-acetyltransferase | H(+) + NADH(2-) + acetyl-CoA(4-) + acetaldehyde <-> CoA + acetoin + NAD(+) | intracellular | 2.3.1.190 | - | -
MNXR55548_i: Dihydrolipoamide:NAD+ oxidoreductase | H(+) + NADH(2-) + lipoamide <-> (R)-dihydrolipoamide + NAD(+) | intracellular | 1.8.1.4 | MetaCyc_GI37_1179_MONOMER | -
MNXR5767_i | H(+) + NADH(2-) + oxalatosuccinate(3-) <-> D-threo-isocitrate(3-) + NAD(+) | intracellular | 1.1.1.-, 1.1.1.41 | MetaCyc_GI37_5911_MONOMER | -
MNXR444_i | H2O + cis-aconitate(3-) <-> D-threo-isocitrate(3-) | intracellular | 4.2.1.3 | - | -
RXN-14047 | citrate <-> D-threo-isocitrate(3-) | intracellular | - | MetaCyc_GI37_168_MONOMER or MetaCyc_GI37_5282_MONOMER | -
RXN-13872 | NAD(+) <-> cyclic ADP-ribose: C15H20N5O13P2 + nicotinamide | intracellular | - | - | -
MNXR11688_i | H2O + 3-cyanopyridine <-> nicotinamide | intracellular | 4.2.1.84 | MetaCyc_GI37_4867_MONOMER or MetaCyc_GI37_5388_MONOMER or MetaCyc_GI37_5389_MONOMER | -
RXN-13873 | cyclic ADP-ribose: C15H20N5O13P2 + H2O <-> ADP-D-ribose + H(+) | intracellular | - | - | -
MNXR19817_i | ADP-D-ribosyl-(dinitrogen reductase) <-> a dinitrogen reductase + ADP-D-ribose | intracellular | 3.2.2.24 | MetaCyc_GI37_875_MONOMER | -
MNXR61444_i | H(+) + NADH(2-) + 3-oxo-fatty acyl-CoA(4-) <-> a (3S)-3-hydroxyacyl-CoA + NAD(+) | intracellular | 1.1.1.211, 1.1.1.35 | MetaCyc_GI37_1173_MONOMER or MetaCyc_GI37_2611_MONOMER or MetaCyc_GI37_2350_MONOMER or MetaCyc_GI37_2412_MONOMER or MetaCyc_GI37_3185_MONOMER or MetaCyc_GI37_3944_MONOMER or MetaCyc_GI37_3995_MONOMER or MetaCyc_GI37_3996_MONOMER | -
MNXR20333_i | H2O + a trans-2-enoyl-CoA <-> a (3S)-3-hydroxyacyl-CoA | intracellular | 4.2.1.17, 4.2.1.74 | MetaCyc_GI37_87_MONOMER or MetaCyc_GI37_103_MONOMER or MetaCyc_GI37_128_MONOMER or MetaCyc_GI37_130_MONOMER or MetaCyc_GI37_132_MONOMER or MetaCyc_GI37_133_MONOMER or MetaCyc_GI37_135_MONOMER or MetaCyc_GI37_259_MONOMER or MetaCyc_GI37_371_MONOMER or MetaCyc_GI37_470_MONOMER or MetaCyc_GI37_736_MONOMER or MetaCyc_GI37_738_MONOMER or MetaCyc_GI37_790_MONOMER or MetaCyc_GI37_1187_MONOMER or MetaCyc_GI37_1510_MONOMER or MetaCyc_GI37_1524_MONOMER or MetaCyc_GI37_1727_MONOMER or MetaCyc_GI37_1973_MONOMER or MetaCyc_GI37_2275_MONOMER or MetaCyc_GI37_2314_MONOMER or MetaCyc_GI37_2346_MONOMER or MetaCyc_GI37_2440_MONOMER or MetaCyc_GI37_2474_MONOMER or MetaCyc_GI37_2676_MONOMER or MetaCyc_GI37_3018_MONOMER or MetaCyc_GI37_3323_MONOMER or MetaCyc_GI37_3359_MONOMER or MetaCyc_GI37_3426_MONOMER or MetaCyc_GI37_3499_MONOMER or MetaCyc_GI37_3500_MONOMER or MetaCyc_GI37_3587_MONOMER or MetaCyc_GI37_3596_MONOMER or MetaCyc_GI37_3895_MONOMER or MetaCyc_GI37_3899_MONOMER or MetaCyc_GI37_3927_MONOMER or MetaCyc_GI37_3943_MONOMER or MetaCyc_GI37_3958_MONOMER or MetaCyc_GI37_4008_MONOMER or MetaCyc_GI37_4044_MONOMER or MetaCyc_GI37_4092_MONOMER or MetaCyc_GI37_4165_MONOMER or MetaCyc_GI37_4218_MONOMER or MetaCyc_GI37_4468_MONOMER or MetaCyc_GI37_4705_MONOMER or MetaCyc_GI37_4729_MONOMER or MetaCyc_GI37_4738_MONOMER or MetaCyc_GI37_4872_MONOMER or MetaCyc_GI37_5168_MONOMER or MetaCyc_GI37_5286_MONOMER or MetaCyc_GI37_5661_MONOMER or MetaCyc_GI37_5801_MONOMER or MetaCyc_GI37_5960_MONOMER or MetaCyc_GI37_6057_MONOMER or MetaCyc_GI37_6059_MONOMER or MetaCyc_GI37_6062_MONOMER or MetaCyc_GI37_6065_MONOMER or MetaCyc_GI37_6066_MONOMER or MetaCyc_GI37_6067_MONOMER or MetaCyc_GI37_6164_MONOMER or MetaCyc_GI37_6170_MONOMER or MetaCyc_GI37_6179_MONOMER or MetaCyc_GI37_6181_MONOMER or MetaCyc_GI37_6183_MONOMER or MetaCyc_GI37_6184_MONOMER | -
MNXR20609_i | a (3R)-3-hydroxyacyl-CoA <-> a (3S)-3-hydroxyacyl-CoA | intracellular | 5.1.2.3 | MetaCyc_GI37_2611_MONOMER | -
MNXR3463_i: S-(hydroxymethyl)mycothiol:NAD+ oxidoreductase | H(+) + NADH(2-) + S-formylmycothiol <-> S-(hydroxymethyl)mycothiol + NAD(+) | intracellular | 1.1.1.306 | MetaCyc_GI37_4415_MONOMER | -
MNXR22760_i | formaldehyde + mycothiol <-> S-(hydroxymethyl)mycothiol | intracellular | 1.1.1.306 | - | -
MNXR56309_i: NADH:acceptor oxidoreductase | H(+) + NADH(2-) + an oxidized electron acceptor <-> AH2 + NAD(+) | intracellular | 1.6.99.3, 1.6.99.5 | MetaCyc_GI37_245_MONOMER or MetaCyc_GI37_248_MONOMER or MetaCyc_GI37_249_MONOMER or MetaCyc_GI37_250_MONOMER or MetaCyc_GI37_252_MONOMER or MetaCyc_GI37_246_MONOMER or MetaCyc_GI37_247_MONOMER | -
MNXR62680_i | AH2 + (2E)-3-[(3aS,4S,5R,7aS)-5-hydroxy-7a-methyl-1-oxo-octahydro-1H-inden-4-yl]prop-2-enoyl-CoA <-> 5-hydroxy-3-[(3aS,4S,5R,7aS)-7a-methyl-1,5-dioxo-octahydro-1H-inden-4-yl]propanoyl-CoA + an oxidized electron acceptor | intracellular | 1.3.99.- | MetaCyc_GI37_2262_MONOMER | -
MNXR22342_i | H(+) + NADPH + 3-[(3aS,4S,7aS)-7a-methyl-1,5-dioxo-octahydro-1H-inden-4-yl]propanoyl-CoA <-> 5-hydroxy-3-[(3aS,4S,5R,7aS)-7a-methyl-1,5-dioxo-octahydro-1H-inden-4-yl]propanoyl-CoA + NADP(+) | intracellular | 1.1.1.145 | - | -
MNXR63284_i | H(+) + NADPH + acetoacetyl-CoA <-> (R)-3-hydroxybutanoyl-CoA(4-) + NADP(+) | intracellular | 1.1.1.36 | MetaCyc_GI37_6074_MONOMER | -
MNXR64075_i | H(+) + a cis,cis-delta11,23-3-oxo-C42:2-[acp] + NADPH <-> a cis,cis-delta11,23-3-hydroxyC42:2-[acp] + NADP(+) | intracellular | 1.1.1.100 | MetaCyc_GI37_4061_MONOMER | -
MNXR24426_i | a cis,cis-delta11,23-3-hydroxyC42:2-[acp] <-> a trans-delta2-cis,cis-delta11,23-C42:3-[acp] + H2O | intracellular | - | - | -
MNXR64028_i | H(+) + NADH(2-) + a trans-delta2-cis,cis-delta11,23-C42:3-[acp] <-> a cis,cis-delta11,23-C42:2-[acp] + NAD(+) | intracellular | 1.3.1.- | - | -
MNXR64046_i | a cis,cis-delta11,23-C42:2-[acp] + a malonyl-[acp] <-> a cis,cis-delta13,25-3-oxo-C44:2-[acp] + CO(2) + holo-[acyl-carrier protein] | intracellular | 2.3.1.179 | - | -
MNXR64031_i | H(+) + a cis,cis-delta13,25-3-oxo-C44:2-[acp] + NADPH <-> a cis,cis-delta13,25-3-hydroxyC44:2-[acp] + NADP(+) | intracellular | 1.1.1.100 | MetaCyc_GI37_4061_MONOMER | -
MNXR24484_i | a cis,cis-delta13,25-3-hydroxyC44:2-[acp] <-> a trans-delta2-cis,cis-delta13,25-C44:3-[acp] + H2O | intracellular | - | - | -
MNXR64049_i | H(+) + NADH(2-) + a trans-delta2-cis,cis-delta13,25-C44:3-[acp] <-> a cis,cis-delta13,25-C44:2-[acp] + NAD(+) | intracellular | 1.3.1.- | - | -
MNXR64060_i | a cis,cis-delta13,25-C44:2-[acp] + a malonyl-[acp] <-> a cis,cis-delta15,27-3-oxo-C46:2-[acp] + CO(2) + holo-[acyl-carrier protein] | intracellular | 2.3.1.179 | - | -
MNXR64065_i | H(+) + a cis,cis-delta15,27-3-oxo-C46:2-[acp] + NADPH <-> a cis,cis-delta15,27-3-hydroxyC46:2-[acp] + NADP(+) | intracellular | 1.1.1.100 | MetaCyc_GI37_4061_MONOMER | -
MNXR24548_i | a cis,cis-delta15,27-3-hydroxyC46:2-[acp] <-> a trans-delta2-cis,cis-delta15,27-C46:3-[acp] + H2O | intracellular | - | - | -
MNXR64072_i | H(+) + NADH(2-) + a trans-delta2-cis,cis-delta15,27-C46:3-[acp] <-> a cis,cis-delta15,27-C46:2-[acp] + NAD(+) | intracellular | 1.3.1.- | - | -
MNXR64076_i | a cis,cis-delta15,27-C46:2-[acp] + a malonyl-[acp] <-> a cis,cis-delta17,29-3-oxo-C48:2-[acp] + CO(2) + holo-[acyl-carrier protein] | intracellular | 2.3.1.179 | - | -
MNXR64079_i | H(+) + a cis,cis-delta17,29-3-oxo-C48:2-[acp] + NADPH <-> a cis,cis-delta17,29-3-hydroxyC48:2-[acp] + NADP(+) | intracellular | 1.1.1.100 | MetaCyc_GI37_4061_MONOMER | -
MNXR24568_i | a cis,cis-delta17,29-3-hydroxyC48:2-[acp] <-> a trans-delta2-cis,cis-delta17,29-C48:3-[acp] + H2O | intracellular | - | - | -
MNXR64083_i | H(+) + NADH(2-) + a trans-delta2-cis,cis-delta17,29-C48:3-[acp] <-> a cis,cis-delta17,29-C48:2-[acp] + NAD(+) | intracellular | 1.3.1.- | - | -
MNXR64087_i | a cis,cis-delta17,29-C48:2-[acp] + a malonyl-[acp] <-> a cis,cis-delta19,31-3-oxo-C50:2-[acp] + CO(2) + holo-[acyl-carrier protein] | intracellular | 2.3.1.179 | - | -
MNXR64091_i | H(+) + a cis,cis-delta19,31-3-oxo-C50:2-[acp] + NADPH <-> a cis,cis-delta19,31-3-hydroxyC50:2-[acp] + NADP(+) | intracellular | 1.1.1.100 | MetaCyc_GI37_4061_MONOMER | -
MNXR24411_i | a cis,cis-delta19,31-3-hydroxyC50:2-[acp] <-> a trans-delta2-cis,cis-delta19,31-C50:3-[acp] + H2O | intracellular | - | - | -
MNXR64013_i | H(+) + NADH(2-) + a trans-delta2-cis,cis-delta19,31-C50:3-[acp] <-> a cis,cis-delta19,31-C50:2-[acp] + NAD(+) | intracellular | 1.3.1.- | - | -
MNXR24530_i | a C52-α-meroacyl-[acp] <-> a cis,cis-delta19,31-C50:2-[acp] | intracellular | 2.1.1.- | - | -
MNXR4977_i | H(+) + NADH(2-) + D-tagaturonate <-> D-altronate + NAD(+) | intracellular | 1.1.1.58 | MetaCyc_GI37_3271_MONOMER | -
MNXR37190_i | H(+) + NADH(2-) + beta-D-fructofuranose 6-phosphate(2-) <-> NAD(+) + D-mannitol 1-phosphate | intracellular | 1.1.1.17 | MetaCyc_GI37_3271_MONOMER | -
MNXR62397_i | H(+) + NADPH + beta-D-fructofuranose 6-phosphate(2-) <-> NADP(+) + D-mannitol 1-phosphate | intracellular | 1.1.1.- | MetaCyc_GI37_3271_MONOMER | -
MNXR23874_i | H(+) + NADPH + a 3-oxo-dodecanoyl-[acp] <-> a (R)-3-hydroxydodecanoyl-[acp] + NADP(+) | intracellular | 1.1.1.100 | MetaCyc_GI37_4061_MONOMER | -
MNXR64058_i | H(+) + a cis,cis-delta5,17-3-oxo-C36:2-[acp] + NADPH <-> a cis,cis-delta5,17-3-hydroxyC36:2[acp] + NADP(+) | intracellular | 1.1.1.100 | MetaCyc_GI37_4061_MONOMER | -
MNXR24532_i | a cis,cis-delta5,17-3-hydroxyC36:2[acp] <-> a trans-delta2-cis,cis-5,17-C36:3-[acp] + H2O | intracellular | - | - | -
MNXR64027_i | H(+) + NADH(2-) + a trans-delta2-cis,cis-5,17-C36:3-[acp] <-> a cis,cis-delta5,17-C36:2-[acp] + NAD(+) | intracellular | 1.3.1.- | - | -
MNXR64088_i | a cis,cis-delta5,17-C36:2-[acp] + a malonyl-[acp] <-> a cis,cis-delta7,19-3-oxo-C38:2-[acp] + CO(2) + holo-[acyl-carrier protein] | intracellular | 2.3.1.179 | - | -
MNXR64040_i | H(+) + a cis,cis-delta7,19-3-oxo-C38:2-[acp] + NADPH <-> a cis,cis-delta7,19-3-hydroxyC38:2-[acp] + NADP(+) | intracellular | 1.1.1.100 | MetaCyc_GI37_4061_MONOMER | -
MNXR24491_i | a cis,cis-delta7,19-3-hydroxyC38:2-[acp] <-> a trans-delta2-cis-cis-delta7-19-C38:3-[acp] + H2O | intracellular | - | - | -
MNXR64050_i | H(+) + NADH(2-) + a trans-delta2-cis-cis-delta7-19-C38:3-[acp] <-> a cis,cis-delta7,19-C38:2-[acp] + NAD(+) | intracellular | 1.3.1.- | - | -
MNXR64023_i | a cis,cis-delta7,19-C38:2-[acp] + a malonyl-[acp] <-> a cis,cis-delta9,21-3-oxo-C40:2-[acp] + CO(2) + holo-[acyl-carrier protein] | intracellular | 2.3.1.179 | - | -
MNXR64037_i | H(+) + a cis,cis-delta9,21-3-oxo-C40:2-[acp] + NADPH <-> a cis,cis-delta9,21-3-hydroxyC40:2-[acp] + NADP(+) | intracellular | 1.1.1.100 | MetaCyc_GI37_4061_MONOMER | -
MNXR24492_i | a cis,cis-delta9,21-3-hydroxyC40:2-[acp] <-> a trans-delta2-cis,cis-9,21-C40:3-[acp] + H2O | intracellular | - | - | -
MNXR64067_i | H(+) + NADH(2-) + a trans-delta2-cis,cis-9,21-C40:3-[acp] <-> a cis,cis-delta9,21-C40:2-[acp] + NAD(+) | intracellular | 1.3.1.- | - | -
MNXR64070_i | a cis,cis-delta11,23-3-oxo-C42:2-[acp] + CO(2) + holo-[acyl-carrier protein] <-> a cis,cis-delta9,21-C40:2-[acp] + a malonyl-[acp] | intracellular | 2.3.1.179 | - | -
MNXR64034_i | a cis-delta11-C30:1-[acp] + a malonyl-[acp] <-> a cis-delta13-3-oxo-C32:1-[acp] + CO(2) + holo-[acyl-carrier protein] | intracellular | 2.3.1.41 | - | -
MNXR64039_i | H(+) + a cis-delta13-3-oxo-C32:1-[acp] + NADPH <-> a cis-delta13-3-hydroxyC32:1-[acp] + NADP(+) | intracellular | 1.1.1.100 | MetaCyc_GI37_4061_MONOMER | -
MNXR24476_i | a cis-delta13-3-hydroxyC32:1-[acp] <-> a trans-delta2-cis-delta13-C32:2-[acp] + H2O | intracellular | - | - | -
MNXR64044_i | H(+) + NADH(2-) + a trans-delta2-cis-delta13-C32:2-[acp] <-> a cis-delta13-C32:1-[acp] + NAD(+) | intracellular | 1.3.1.- | - | -
MNXR20823_i | NADH(2-) + a trans-hexacos-2-enoyl-[acp] <-> a cerotoyl-[acp] + NAD(+) | intracellular | 2.3.1.- | - | -
MNXR64068_i | hexacosanoyl-CoA + holo-[acyl-carrier protein] <-> a cerotoyl-[acp] + CoA | intracellular | 2.3.1.- | - | -
MNXR24110_i | H(+) + NADH(2-) + a [pyruvate dehydrogenase E2 protein] N6-lipoyl-L-lysine <-> a [pyruvate dehydrogenase E2 protein] N6-dihydrolipoyl-L-lysine + NAD(+) | intracellular | 1.8.1.4 | MetaCyc_GI37_137_MONOMER or MetaCyc_GI37_476_MONOMER or MetaCyc_GI37_490_MONOMER or MetaCyc_GI37_2971_MONOMER or MetaCyc_GI37_3075_MONOMER or MetaCyc_GI37_4090_MONOMER or MetaCyc_GI37_4735_MONOMER or MetaCyc_GI37_4736_MONOMER or MetaCyc_GI37_5112_MONOMER or MetaCyc_GI37_5572_MONOMER or MetaCyc_GI37_5788_MONOMER | -
MNXR24111_i | CoA + a [pyruvate dehydrogenase E2 protein] N6-S-acetyldihydrolipoyl-L-lysine <-> a [pyruvate dehydrogenase E2 protein] N6-dihydrolipoyl-L-lysine + acetyl-CoA(4-) | intracellular | 2.3.1.12 | MetaCyc_GI37_137_MONOMER or MetaCyc_GI37_476_MONOMER or MetaCyc_GI37_490_MONOMER or MetaCyc_GI37_2971_MONOMER or MetaCyc_GI37_3075_MONOMER or MetaCyc_GI37_4090_MONOMER or MetaCyc_GI37_4735_MONOMER or MetaCyc_GI37_4736_MONOMER or MetaCyc_GI37_5112_MONOMER or MetaCyc_GI37_5572_MONOMER or MetaCyc_GI37_5788_MONOMER | -